Alternate Carbon Metabolism in an organism or community that the file does not name
Subsystem of WholeCellRBC (SBRG/MASSpy), a genome-scale metabolic model of an organism or community that the file does not name. It holds 4 reactions.
The model file names no subsystems; reactions are grouped by the subsystem or pathway that their identifiers have in BiGG, VMH, KEGG or MetaCyc, so a group may be only a fragment of its pathway.

1. Hexokinase (D-mannose:ATP) (HEX4), EC 2.7.1.1, 2.7.1.7
   ATP + D-Mannose <=> ADP + H+ + D-Mannose 6-phosphate  (cytosol)

2. Mannose-6-phosphate isomerase (MAN6PI), EC 5.3.1.8
   D-Mannose 6-phosphate <=> D-Fructose 6-phosphate  (cytosol)

3. Hexokinase (D-fructose:ATP) (HEX7), EC 2.7.1.1, 2.7.1.4
   ATP + D-Fructose <=> ADP + D-Fructose 6-phosphate + H+  (cytosol)

4. Phosphopentomutase (PPM), EC 5.4.2, 5.4.2.2, 5.4.2.7
   Alpha-D-Ribose 1-phosphate <=> Alpha-D-Ribose 5-phosphate  (cytosol)